Transport reactions in Homo sapiens (part 6 of 14)
Subsystem of ecModel (SysBioChalmers/EnzymeConstrained_humanModels), a genome-scale metabolic model of Homo sapiens. It holds 3361 reactions and 357 genes.

1131. (reversible)
   (R)-3-hydroxybutanoate [extracellular] + propanoate [cytosol] → (R)-3-hydroxybutanoate [cytosol] + propanoate [extracellular]
   Genes: SLC16A3 or SLC16A1 or SLC16A4 or SLC16A5

1132. HMR_6047
   (R)-3-hydroxybutanoate [cytosol] + acetoacetate [extracellular] → (R)-3-hydroxybutanoate [extracellular] + acetoacetate [cytosol]
   Genes: SLC16A3 or SLC16A1 or SLC16A4 or SLC16A5

1133. (reversible)
   (R)-3-hydroxybutanoate [extracellular] + acetoacetate [cytosol] → (R)-3-hydroxybutanoate [cytosol] + acetoacetate [extracellular]
   Genes: SLC16A3 or SLC16A1 or SLC16A4 or SLC16A5

1134. HMR_6050
   (R)-3-hydroxybutanoate [cytosol] + L-lactate [extracellular] → (R)-3-hydroxybutanoate [extracellular] + L-lactate [cytosol]
   Genes: SLC16A3 or SLC16A1 or SLC16A4 or SLC16A5

1135. (reversible)
   (R)-3-hydroxybutanoate [extracellular] + L-lactate [cytosol] → (R)-3-hydroxybutanoate [cytosol] + L-lactate [extracellular]
   Genes: SLC16A3 or SLC16A1 or SLC16A4 or SLC16A5

1136. HMR_6052
   (R)-3-hydroxybutanoate [cytosol] + butyrate [extracellular] → (R)-3-hydroxybutanoate [extracellular] + butyrate [cytosol]
   Genes: SLC16A3 or SLC16A1 or SLC16A4 or SLC16A5

1137. (reversible)
   (R)-3-hydroxybutanoate [extracellular] + butyrate [cytosol] → (R)-3-hydroxybutanoate [cytosol] + butyrate [extracellular]
   Genes: SLC16A3 or SLC16A1 or SLC16A4 or SLC16A5

1138. HMR_6053
   (R)-3-hydroxybutanoate [cytosol] + retinoate [extracellular] → (R)-3-hydroxybutanoate [extracellular] + retinoate [cytosol]
   Genes: SLC16A3 or SLC16A1 or SLC16A4 or SLC16A5

1139. (reversible)
   (R)-3-hydroxybutanoate [extracellular] + retinoate [cytosol] → (R)-3-hydroxybutanoate [cytosol] + retinoate [extracellular]
   Genes: SLC16A3 or SLC16A1 or SLC16A4 or SLC16A5

1140. HMR_5016
   (R)-3-hydroxybutanoate [cytosol] + H+ [cytosol] → (R)-3-hydroxybutanoate [mitochondria] + H+ [mitochondria]
   Genes: SLC16A1

1141. HMR_6005
   acetoacetate [cytosol] + retinoate [extracellular] → acetoacetate [extracellular] + retinoate [cytosol]
   Genes: SLC16A3 or SLC16A1 or SLC16A4 or SLC16A5

1142. HMR_4976
   acetoacetate [extracellular] + H+ [extracellular] → acetoacetate [cytosol] + H+ [cytosol]
   Genes: SLC16A3 or SLC16A1 or SLC16A4 or SLC16A5

1143. HMR_6000
   acetoacetate [cytosol] + pyruvate [extracellular] → acetoacetate [extracellular] + pyruvate [cytosol]
   Genes: SLC16A3 or SLC16A1 or SLC16A4 or SLC16A5

1144. HMR_6004
   acetoacetate [extracellular] + L-lactate [cytosol] → acetoacetate [cytosol] + L-lactate [extracellular]
   Genes: SLC16A3 or SLC16A1 or SLC16A4 or SLC16A5

1145. HMR_6002
   acetoacetate [cytosol] + formate [extracellular] → acetoacetate [extracellular] + formate [cytosol]
   Genes: SLC16A3 or SLC16A1 or SLC16A4 or SLC16A5

1146. HMR_6006
   2-hydroxybutyrate [cytosol] + acetoacetate [extracellular] → 2-hydroxybutyrate [extracellular] + acetoacetate [cytosol]
   Genes: SLC16A3 or SLC16A1 or SLC16A4 or SLC16A5

1147. HMR_8075
   2-hydroxybutyrate [extracellular] + H+ [extracellular] → 2-hydroxybutyrate [cytosol] + H+ [cytosol]
   Genes: SLC16A3 or SLC16A1

1148. HMR_6007
   2-hydroxybutyrate [cytosol] + pyruvate [extracellular] → 2-hydroxybutyrate [extracellular] + pyruvate [cytosol]
   Genes: SLC16A3 or SLC16A1 or SLC16A4 or SLC16A5

1149. (reversible)
   2-hydroxybutyrate [extracellular] + acetoacetate [cytosol] → 2-hydroxybutyrate [cytosol] + acetoacetate [extracellular]
   Genes: SLC16A3 or SLC16A1 or SLC16A4 or SLC16A5

1150. HMR_6009
   2-hydroxybutyrate [cytosol] + formate [extracellular] → 2-hydroxybutyrate [extracellular] + formate [cytosol]
   Genes: SLC16A3 or SLC16A1 or SLC16A4 or SLC16A5

1151. (reversible)
   2-hydroxybutyrate [extracellular] + pyruvate [cytosol] → 2-hydroxybutyrate [cytosol] + pyruvate [extracellular]
   Genes: SLC16A3 or SLC16A1 or SLC16A4 or SLC16A5

1152. HMR_6010
   2-hydroxybutyrate [cytosol] + propanoate [extracellular] → 2-hydroxybutyrate [extracellular] + propanoate [cytosol]
   Genes: SLC16A3 or SLC16A1 or SLC16A4 or SLC16A5

1153. (reversible)
   2-hydroxybutyrate [extracellular] + acetate [cytosol] → 2-hydroxybutyrate [cytosol] + acetate [extracellular]
   Genes: SLC16A3 or SLC16A1 or SLC16A4 or SLC16A5

1154. HMR_6011
   2-hydroxybutyrate [cytosol] + L-lactate [extracellular] → 2-hydroxybutyrate [extracellular] + L-lactate [cytosol]
   Genes: SLC16A3 or SLC16A1 or SLC16A4 or SLC16A5

1155. (reversible)
   2-hydroxybutyrate [extracellular] + formate [cytosol] → 2-hydroxybutyrate [cytosol] + formate [extracellular]
   Genes: SLC16A3 or SLC16A1 or SLC16A4 or SLC16A5

1156. HMR_6012
   2-hydroxybutyrate [cytosol] + butyrate [extracellular] → 2-hydroxybutyrate [extracellular] + butyrate [cytosol]
   Genes: SLC16A3 or SLC16A1 or SLC16A4 or SLC16A5

1157. (reversible)
   2-hydroxybutyrate [extracellular] + propanoate [cytosol] → 2-hydroxybutyrate [cytosol] + propanoate [extracellular]
   Genes: SLC16A3 or SLC16A1 or SLC16A4 or SLC16A5

1158. HMR_6013
   2-hydroxybutyrate [cytosol] + retinoate [extracellular] → 2-hydroxybutyrate [extracellular] + retinoate [cytosol]
   Genes: SLC16A3 or SLC16A1 or SLC16A4 or SLC16A5

1159. (reversible)
   2-hydroxybutyrate [extracellular] + L-lactate [cytosol] → 2-hydroxybutyrate [cytosol] + L-lactate [extracellular]
   Genes: SLC16A3 or SLC16A1 or SLC16A4 or SLC16A5

1160. HMR_6030
   2-hydroxybutyrate [cytosol] + AKG [extracellular] → 2-hydroxybutyrate [extracellular] + AKG [cytosol]
   Genes: SLC16A3 or SLC16A1 or SLC16A4 or SLC16A5

1161. (reversible)
   2-hydroxybutyrate [extracellular] + butyrate [cytosol] → 2-hydroxybutyrate [cytosol] + butyrate [extracellular]
   Genes: SLC16A3 or SLC16A1 or SLC16A4 or SLC16A5

1162. (reversible)
   (R)-3-hydroxybutanoate [extracellular] + 2-hydroxybutyrate [cytosol] → (R)-3-hydroxybutanoate [cytosol] + 2-hydroxybutyrate [extracellular]
   Genes: SLC16A3 or SLC16A1 or SLC16A4 or SLC16A5

1163. (reversible)
   2-hydroxybutyrate [extracellular] + retinoate [cytosol] → 2-hydroxybutyrate [cytosol] + retinoate [extracellular]
   Genes: SLC16A3 or SLC16A1 or SLC16A4 or SLC16A5

1164. HMR_6020
   pyruvate [cytosol] + retinoate [extracellular] → pyruvate [extracellular] + retinoate [cytosol]
   Genes: SLC16A3 or SLC16A1 or SLC16A4 or SLC16A5

1165. HMR_4928
   H+ [extracellular] + pyruvate [extracellular] → H+ [cytosol] + pyruvate [cytosol]
   Genes: SLC16A3 or SLC16A1 or SLC16A4 or SLC16A5

1166. HMR_4926
   H+ [cytosol] + pyruvate [cytosol] → H+ [mitochondria] + pyruvate [mitochondria]
   Genes: MPC1 or MPC2

1167. HMR_4930
   H+ [cytosol] + pyruvate [cytosol] → H+ [peroxisome] + pyruvate [peroxisome]
   Genes: SLC16A3 or SLC16A1 or SLC16A4 or SLC16A5

1168. (reversible)
   H+ [peroxisome] + pyruvate [peroxisome] → H+ [cytosol] + pyruvate [cytosol]
   Genes: SLC16A3 or SLC16A1 or SLC16A4 or SLC16A5

1169. (reversible)
   acetoacetate [extracellular] + pyruvate [cytosol] → acetoacetate [cytosol] + pyruvate [extracellular]
   Genes: SLC16A3 or SLC16A1 or SLC16A4 or SLC16A5

1170. HMR_6003
   acetoacetate [cytosol] + propanoate [extracellular] → acetoacetate [extracellular] + propanoate [cytosol]
   Genes: SLC16A3 or SLC16A1 or SLC16A4 or SLC16A5

1171. HMR_6025
   acetoacetate [extracellular] + AKG [cytosol] → acetoacetate [cytosol] + AKG [extracellular]
   Genes: SLC16A3 or SLC16A1 or SLC16A4 or SLC16A5

1172. HMR_6046
   acetoacetate [cytosol] + butyrate [extracellular] → acetoacetate [extracellular] + butyrate [cytosol]
   Genes: SLC16A3 or SLC16A1 or SLC16A4 or SLC16A5

1173. (reversible)
   acetoacetate [extracellular] + formate [cytosol] → acetoacetate [cytosol] + formate [extracellular]
   Genes: SLC16A3 or SLC16A1 or SLC16A4 or SLC16A5

1174. HMR_4977
   acetoacetate [cytosol] + H+ [cytosol] → acetoacetate [mitochondria] + H+ [mitochondria]
   Genes: SLC16A1

1175. (reversible)
   acetate [extracellular] + acetoacetate [cytosol] → acetate [cytosol] + acetoacetate [extracellular]
   Genes: SLC16A3 or SLC16A1 or SLC16A4 or SLC16A5

1176. HMR_6031
   acetate [cytosol] + formate [extracellular] → acetate [extracellular] + formate [cytosol]
   Genes: SLC16A3 or SLC16A1 or SLC16A4 or SLC16A5

1177. HMR_6033
   acetate [extracellular] + L-lactate [cytosol] → acetate [cytosol] + L-lactate [extracellular]
   Genes: SLC16A3 or SLC16A1 or SLC16A4 or SLC16A5

1178. HMR_6032
   acetate [cytosol] + propanoate [extracellular] → acetate [extracellular] + propanoate [cytosol]
   Genes: SLC16A3 or SLC16A1 or SLC16A4 or SLC16A5

1179. (reversible)
   acetate [extracellular] + pyruvate [cytosol] → acetate [cytosol] + pyruvate [extracellular]
   Genes: SLC16A3 or SLC16A1 or SLC16A4 or SLC16A5

1180. HMR_6034
   acetate [cytosol] + butyrate [extracellular] → acetate [extracellular] + butyrate [cytosol]
   Genes: SLC16A3 or SLC16A1 or SLC16A4 or SLC16A5

1181. (reversible)
   acetate [extracellular] + formate [cytosol] → acetate [cytosol] + formate [extracellular]
   Genes: SLC16A3 or SLC16A1 or SLC16A4 or SLC16A5

1182. HMR_6035
   acetate [cytosol] + retinoate [extracellular] → acetate [extracellular] + retinoate [cytosol]
   Genes: SLC16A3 or SLC16A1 or SLC16A4 or SLC16A5

1183. (reversible)
   acetate [extracellular] + propanoate [cytosol] → acetate [cytosol] + propanoate [extracellular]
   Genes: SLC16A3 or SLC16A1 or SLC16A4 or SLC16A5

1184. HMR_5292
   acetate [cytosol] → acetate [mitochondria]
   Genes: SLC16A12 or SLC16A13

1185. (reversible)
   acetate [mitochondria] → acetate [cytosol]
   Genes: SLC16A12 or SLC16A13

1186. HMR_8496
   acetate [cytosol] → acetate [Golgi apparatus]
   Genes: SLC16A12 or SLC16A13

1187. (reversible)
   acetate [Golgi apparatus] → acetate [cytosol]
   Genes: SLC16A12 or SLC16A13

1188. (reversible)
   acetate [cytosol] + AKG [extracellular] → acetate [extracellular] + AKG [cytosol]
   Genes: SLC16A3 or SLC16A1 or SLC16A4 or SLC16A5

1189. (reversible)
   acetate [extracellular] + butyrate [cytosol] → acetate [cytosol] + butyrate [extracellular]
   Genes: SLC16A3 or SLC16A1 or SLC16A4 or SLC16A5

1190. (reversible)
   acetate [cytosol] + L-lactate [extracellular] → acetate [extracellular] + L-lactate [cytosol]
   Genes: SLC16A3 or SLC16A1 or SLC16A4 or SLC16A5

1191. (reversible)
   acetate [extracellular] + retinoate [cytosol] → acetate [cytosol] + retinoate [extracellular]
   Genes: SLC16A3 or SLC16A1 or SLC16A4 or SLC16A5

1192. HMR_6028
   AKG [cytosol] + retinoate [extracellular] → AKG [extracellular] + retinoate [cytosol]
   Genes: SLC16A3 or SLC16A1 or SLC16A4 or SLC16A5

1193. (reversible)
   AKG [extracellular] + pyruvate [cytosol] → AKG [cytosol] + pyruvate [extracellular]
   Genes: SLC16A3 or SLC16A1 or SLC16A4 or SLC16A5

1194. HMR_6023
   AKG [cytosol] + formate [extracellular] → AKG [extracellular] + formate [cytosol]
   Genes: SLC16A3 or SLC16A1 or SLC16A4 or SLC16A5

1195. (reversible)
   AKG [extracellular] + formate [cytosol] → AKG [cytosol] + formate [extracellular]
   Genes: SLC16A3 or SLC16A1 or SLC16A4 or SLC16A5

1196. HMR_6024
   AKG [cytosol] + propanoate [extracellular] → AKG [extracellular] + propanoate [cytosol]
   Genes: SLC16A3 or SLC16A1 or SLC16A4 or SLC16A5

1197. (reversible)
   AKG [extracellular] + propanoate [cytosol] → AKG [cytosol] + propanoate [extracellular]
   Genes: SLC16A3 or SLC16A1 or SLC16A4 or SLC16A5

1198. HMR_6026
   AKG [cytosol] + L-lactate [extracellular] → AKG [extracellular] + L-lactate [cytosol]
   Genes: SLC16A3 or SLC16A1 or SLC16A4 or SLC16A5

1199. (reversible)
   acetoacetate [cytosol] + AKG [extracellular] → acetoacetate [extracellular] + AKG [cytosol]
   Genes: SLC16A3 or SLC16A1 or SLC16A4 or SLC16A5

1200. (reversible)
   acetoacetate [extracellular] + propanoate [cytosol] → acetoacetate [cytosol] + propanoate [extracellular]
   Genes: SLC16A3 or SLC16A1 or SLC16A4 or SLC16A5

1201. (reversible)
   acetoacetate [cytosol] + L-lactate [extracellular] → acetoacetate [extracellular] + L-lactate [cytosol]
   Genes: SLC16A3 or SLC16A1 or SLC16A4 or SLC16A5

1202. (reversible)
   acetoacetate [extracellular] + retinoate [cytosol] → acetoacetate [cytosol] + retinoate [extracellular]
   Genes: SLC16A3 or SLC16A1 or SLC16A4 or SLC16A5

1203. HMR_6040
   formate [cytosol] + retinoate [extracellular] → formate [extracellular] + retinoate [cytosol]
   Genes: SLC16A3 or SLC16A1 or SLC16A4 or SLC16A5

1204. HMR_6038
   formate [extracellular] + L-lactate [cytosol] → formate [cytosol] + L-lactate [extracellular]
   Genes: SLC16A3 or SLC16A1 or SLC16A4 or SLC16A5

1205. HMR_6016
   formate [cytosol] + pyruvate [extracellular] → formate [extracellular] + pyruvate [cytosol]
   Genes: SLC16A3 or SLC16A1 or SLC16A4 or SLC16A5

1206. HMR_6039
   butyrate [cytosol] + formate [extracellular] → butyrate [extracellular] + formate [cytosol]
   Genes: SLC16A3 or SLC16A1 or SLC16A4 or SLC16A5

1207. HMR_6027
   AKG [cytosol] + butyrate [extracellular] → AKG [extracellular] + butyrate [cytosol]
   Genes: SLC16A3 or SLC16A1 or SLC16A4 or SLC16A5

1208. (reversible)
   AKG [extracellular] + L-lactate [cytosol] → AKG [cytosol] + L-lactate [extracellular]
   Genes: SLC16A3 or SLC16A1 or SLC16A4 or SLC16A5

1209. HMR_4852
   AKG [cytosol] + malate [mitochondria] → AKG [mitochondria] + malate [cytosol]
   Genes: SLC25A11

1210. HMR_6289
   AKG [mitochondria] + H+ [cytosol] + isocitrate [cytosol] → AKG [cytosol] + H+ [mitochondria] + isocitrate [mitochondria]
   Genes: SLC25A1

1211. HMR_6330
   AKG [cytosol] + Pi [mitochondria] → AKG [mitochondria] + Pi [cytosol]
   Genes: SLC25A10

1212. HMR_6293
   AKG [mitochondria] + cis-aconitate [cytosol] + H+ [cytosol] → AKG [cytosol] + cis-aconitate [mitochondria] + H+ [mitochondria]
   Genes: SLC25A1

1213. HMR_6391
   AKG [cytosol] + GSH [mitochondria] → AKG [mitochondria] + GSH [cytosol]
   Genes: SLC25A11

1214. (reversible)
   AKG [mitochondria] + succinate [cytosol] → AKG [cytosol] + succinate [mitochondria]
   Genes: SLC25A10

1215. HMR_0713
   AKG [cytosol] + isocitrate [peroxisome] → AKG [peroxisome] + isocitrate [cytosol]
   Genes: HIF1A

1216. (reversible)
   AKG [peroxisome] → AKG [cytosol]

1217. Mitochondrial Carrier (Mc) Tcdb:2.A.29.7.2
   AKG [cytosol] + isocitrate [mitochondria] → AKG [mitochondria] + isocitrate [cytosol]
   Genes: SLC25A1

1218. (reversible)
   AKG [mitochondria] + malate [cytosol] → AKG [cytosol] + malate [mitochondria]
   Genes: SLC25A11

1219. Mitochondrial Carrier (Mc) Tcdb:2.A.29.7.2
   AKG [cytosol] + citrate [mitochondria] → AKG [mitochondria] + citrate [cytosol]
   Genes: SLC25A1

1220. (reversible)
   AKG [mitochondria] + Pi [cytosol] → AKG [cytosol] + Pi [mitochondria]
   Genes: SLC25A10

1221. Mitochondrial Carrier (Mc) Tcdb:2.A.29.7.2
   AKG [cytosol] + cis-aconitate [mitochondria] → AKG [mitochondria] + cis-aconitate [cytosol]
   Genes: SLC25A1

1222. (reversible)
   AKG [mitochondria] + GSH [cytosol] → AKG [cytosol] + GSH [mitochondria]
   Genes: SLC25A11

1223. HMR_7797
   AKG [cytosol] → AKG [peroxisome]

1224. (reversible)
   2-hydroxybutyrate [extracellular] + AKG [cytosol] → 2-hydroxybutyrate [cytosol] + AKG [extracellular]
   Genes: SLC16A3 or SLC16A1 or SLC16A4 or SLC16A5

1225. (reversible)
   AKG [extracellular] + butyrate [cytosol] → AKG [cytosol] + butyrate [extracellular]
   Genes: SLC16A3 or SLC16A1 or SLC16A4 or SLC16A5

1226. HMR_6048
   butyrate [extracellular] + L-lactate [cytosol] → butyrate [cytosol] + L-lactate [extracellular]
   Genes: SLC16A3 or SLC16A1 or SLC16A4 or SLC16A5

1227. HMR_6019
   butyrate [cytosol] + pyruvate [extracellular] → butyrate [extracellular] + pyruvate [cytosol]
   Genes: SLC16A3 or SLC16A1 or SLC16A4 or SLC16A5

1228. Butyrate Transport via Proton Symport, Reversible
   butyrate [extracellular] + H+ [extracellular] → butyrate [cytosol] + H+ [cytosol]
   Genes: SLC16A1

1229. HMR_6043
   butyrate [cytosol] + propanoate [extracellular] → butyrate [extracellular] + propanoate [cytosol]
   Genes: SLC16A3 or SLC16A1 or SLC16A4 or SLC16A5

1230. (reversible)
   butyrate [extracellular] + pyruvate [cytosol] → butyrate [cytosol] + pyruvate [extracellular]
   Genes: SLC16A3 or SLC16A1 or SLC16A4 or SLC16A5

1231. HMR_6051
   butyrate [cytosol] + retinoate [extracellular] → butyrate [extracellular] + retinoate [cytosol]
   Genes: SLC16A3 or SLC16A1 or SLC16A4 or SLC16A5

1232. (reversible)
   butyrate [extracellular] + formate [cytosol] → butyrate [cytosol] + formate [extracellular]
   Genes: SLC16A3 or SLC16A1 or SLC16A4 or SLC16A5

1233. Butyrate Mitochondrial Transport via Proton Symport, Reversible
   butyrate [cytosol] + H+ [cytosol] → H+ [mitochondria] + butyrate [mitochondria]
   Genes: SLC16A1

1234. Butyrate Mitochondrial Transport via Proton Symport, Reversible (reversible)
   H+ [mitochondria] + butyrate [mitochondria] → butyrate [cytosol] + H+ [cytosol]
   Genes: SLC16A1

1235. (reversible)
   acetoacetate [extracellular] + butyrate [cytosol] → acetoacetate [cytosol] + butyrate [extracellular]
   Genes: SLC16A3 or SLC16A1 or SLC16A4 or SLC16A5

1236. (reversible)
   butyrate [extracellular] + propanoate [cytosol] → butyrate [cytosol] + propanoate [extracellular]
   Genes: SLC16A3 or SLC16A1 or SLC16A4 or SLC16A5

1237. (reversible)
   butyrate [cytosol] + L-lactate [extracellular] → butyrate [extracellular] + L-lactate [cytosol]
   Genes: SLC16A3 or SLC16A1 or SLC16A4 or SLC16A5

1238. (reversible)
   butyrate [extracellular] + retinoate [cytosol] → butyrate [cytosol] + retinoate [extracellular]
   Genes: SLC16A3 or SLC16A1 or SLC16A4 or SLC16A5

1239. Butyrate Transport via Proton Symport, Reversible (reversible)
   butyrate [cytosol] + H+ [cytosol] → butyrate [extracellular] + H+ [extracellular]
   Genes: SLC16A1

1240. (arm)
   butyrate → pmet_HMR_0155  (extracellular)
   Genes: FABP3 or SLC27A1 or SLC27A3 or FABP5 or SLC27A4 or FABP6

1241. (No1)
   pmet_HMR_0155 [extracellular] + 6.342e-06 prot_P05413 [extracellular] → butyrate [cytosol]
   Genes: FABP3

1242. (reversible) (arm)
   butyrate → pmet_HMR_0155_REV  (cytosol)
   Genes: FABP3 or SLC27A1 or SLC27A3 or FABP5 or SLC27A4 or FABP6

1243. (reversible) (No1)
   6.342e-06 prot_P05413 [extracellular] + pmet_HMR_0155_REV [cytosol] → butyrate [extracellular]
   Genes: FABP3

1244. (reversible) (No2)
   6.342e-06 prot_Q6PCB7 [extracellular] + pmet_HMR_0155_REV [cytosol] → butyrate [extracellular]
   Genes: SLC27A1

1245. (reversible) (No3)
   6.342e-06 prot_Q5K4L6 [extracellular] + pmet_HMR_0155_REV [cytosol] → butyrate [extracellular]
   Genes: SLC27A3

1246. (reversible) (No4)
   6.342e-06 prot_Q01469 [extracellular] + pmet_HMR_0155_REV [cytosol] → butyrate [extracellular]
   Genes: FABP5

1247. (reversible) (No5)
   6.342e-06 prot_Q6P1M0 [extracellular] + pmet_HMR_0155_REV [cytosol] → butyrate [extracellular]
   Genes: SLC27A4

1248. (reversible) (No6)
   6.342e-06 prot_P51161 [extracellular] + pmet_HMR_0155_REV [cytosol] → butyrate [extracellular]
   Genes: FABP6

1249. (No2)
   6.342e-06 prot_Q6PCB7 [extracellular] + pmet_HMR_0155 [extracellular] → butyrate [cytosol]
   Genes: SLC27A1

1250. (No3)
   6.342e-06 prot_Q5K4L6 [extracellular] + pmet_HMR_0155 [extracellular] → butyrate [cytosol]
   Genes: SLC27A3

1251. (No4)
   pmet_HMR_0155 [extracellular] + 6.342e-06 prot_Q01469 [extracellular] → butyrate [cytosol]
   Genes: FABP5

1252. (No5)
   6.342e-06 prot_Q6P1M0 [extracellular] + pmet_HMR_0155 [extracellular] → butyrate [cytosol]
   Genes: SLC27A4

1253. (No6)
   pmet_HMR_0155 [extracellular] + 6.342e-06 prot_P51161 [extracellular] → butyrate [cytosol]
   Genes: FABP6

1254. HMR_6044
   propanoate [cytosol] + retinoate [extracellular] → propanoate [extracellular] + retinoate [cytosol]
   Genes: SLC16A3 or SLC16A1 or SLC16A4 or SLC16A5

1255. HMR_6037
   formate [cytosol] + propanoate [extracellular] → formate [extracellular] + propanoate [cytosol]
   Genes: SLC16A3 or SLC16A1 or SLC16A4 or SLC16A5

1256. (reversible)
   formate [extracellular] + pyruvate [cytosol] → formate [cytosol] + pyruvate [extracellular]
   Genes: SLC16A3 or SLC16A1 or SLC16A4 or SLC16A5

1257. HMR_8670
   2 chloride [extracellular] + formate [cytosol] → 2 chloride [cytosol] + formate [extracellular]
   Genes: SLC26A6

1258. (reversible)
   formate [extracellular] + propanoate [cytosol] → formate [cytosol] + propanoate [extracellular]
   Genes: SLC16A3 or SLC16A1 or SLC16A4 or SLC16A5

1259. HMR_4944
   formate [cytosol] → formate [mitochondria]
   Genes: SLC19A1

1260. (reversible)
   formate [mitochondria] → formate [cytosol]
   Genes: SLC19A1

1261. HMR_4942
   formate [cytosol] → formate [endoplasmic reticulum]
   Genes: SLC19A1

1262. (reversible)
   formate [endoplasmic reticulum] → formate [cytosol]
   Genes: SLC19A1

1263. (reversible)
   formate [cytosol] + L-lactate [extracellular] → formate [extracellular] + L-lactate [cytosol]
   Genes: SLC16A3 or SLC16A1 or SLC16A4 or SLC16A5

1264. (reversible)
   formate [extracellular] + retinoate [cytosol] → formate [cytosol] + retinoate [extracellular]
   Genes: SLC16A3 or SLC16A1 or SLC16A4 or SLC16A5

1265. HMR_6049
   L-lactate [cytosol] + retinoate [extracellular] → L-lactate [extracellular] + retinoate [cytosol]
   Genes: SLC16A3 or SLC16A1 or SLC16A4 or SLC16A5

1266. HMR_5998
   H+ [extracellular] + L-lactate [extracellular] → H+ [cytosol] + L-lactate [cytosol]
   Genes: SLC16A3 or SLC16A1 or SLC16A4 or SLC16A5

1267. HMR_6018
   L-lactate [cytosol] + pyruvate [extracellular] → L-lactate [extracellular] + pyruvate [cytosol]
   Genes: SLC16A3 or SLC16A1 or SLC16A4 or SLC16A5

1268. (reversible)
   L-lactate [extracellular] + pyruvate [cytosol] → L-lactate [cytosol] + pyruvate [extracellular]
   Genes: SLC16A3 or SLC16A1 or SLC16A4 or SLC16A5

1269. HMR_6042
   L-lactate [cytosol] + propanoate [extracellular] → L-lactate [extracellular] + propanoate [cytosol]
   Genes: SLC16A3 or SLC16A1 or SLC16A4 or SLC16A5

1270. (reversible)
   L-lactate [extracellular] + propanoate [cytosol] → L-lactate [cytosol] + propanoate [extracellular]
   Genes: SLC16A3 or SLC16A1 or SLC16A4 or SLC16A5

1271. HMR_5411
   H+ [cytosol] + L-lactate [cytosol] → H+ [mitochondria] + L-lactate [mitochondria]
   Genes: SLC16A1

1272. (reversible)
   H+ [mitochondria] + L-lactate [mitochondria] → H+ [cytosol] + L-lactate [cytosol]
   Genes: SLC16A1

1273. HMR_3007
   H+ [cytosol] + L-lactate [cytosol] → H+ [peroxisome] + L-lactate [peroxisome]
   Genes: SLC16A1

1274. (reversible)
   H+ [peroxisome] + L-lactate [peroxisome] → H+ [cytosol] + L-lactate [cytosol]
   Genes: SLC16A1

1275. (reversible)
   propanoate [extracellular] + pyruvate [cytosol] → propanoate [cytosol] + pyruvate [extracellular]
   Genes: SLC16A3 or SLC16A1 or SLC16A4 or SLC16A5

1276. HMR_6017
   propanoate [cytosol] + pyruvate [extracellular] → propanoate [extracellular] + pyruvate [cytosol]
   Genes: SLC16A3 or SLC16A1 or SLC16A4 or SLC16A5

1277. (reversible)
   propanoate [extracellular] + retinoate [cytosol] → propanoate [cytosol] + retinoate [extracellular]
   Genes: SLC16A3 or SLC16A1 or SLC16A4 or SLC16A5

1278. (reversible)
   pyruvate [extracellular] + retinoate [cytosol] → pyruvate [cytosol] + retinoate [extracellular]
   Genes: SLC16A3 or SLC16A1 or SLC16A4 or SLC16A5

1279. (reversible)
   L-lactate [extracellular] + retinoate [cytosol] → L-lactate [cytosol] + retinoate [extracellular]
   Genes: SLC16A3 or SLC16A1 or SLC16A4 or SLC16A5

1280. HMR_8722
   retinoate [cytosol] → retinoate [endoplasmic reticulum]

1281. (reversible)
   AKG [extracellular] + retinoate [cytosol] → AKG [cytosol] + retinoate [extracellular]
   Genes: SLC16A3 or SLC16A1 or SLC16A4 or SLC16A5

1282. (reversible)
   GSH [mitochondria] + Pi [cytosol] → GSH [cytosol] + Pi [mitochondria]
   Genes: SLC25A10

1283. HMR_4940
   GSH [cytosol] + Pi [mitochondria] → GSH [mitochondria] + Pi [cytosol]
   Genes: SLC25A10

1284. HMR_1035
   GSH [cytosol] → GSH [endoplasmic reticulum]

1285. (reversible)
   GSH [endoplasmic reticulum] → GSH [cytosol]

1286. ATP-Binding Cassette (ABC) Tcdb:3.A.1.208.15, EC 2.3.1.86
   ATP [cytosol] + GSH [cytosol] + H2O [cytosol] → ADP [cytosol] + GSH [extracellular] + H+ [cytosol] + Pi [cytosol]
   Genes: ABCC5

1287. Mitochondrial Carrier (Mc) Tcdb:2.A.29.7.2 (reversible)
   AKG [mitochondria] + isocitrate [cytosol] → AKG [cytosol] + isocitrate [mitochondria]
   Genes: SLC25A1

1288. HMR_4972
   citrate [cytosol] + isocitrate [mitochondria] → citrate [mitochondria] + isocitrate [cytosol]
   Genes: SLC25A1

1289. HMR 4964
   citrate [mitochondria] + H+ [mitochondria] + malate [cytosol] → citrate [cytosol] + H+ [cytosol] + malate [mitochondria]
   Genes: SLC25A1

1290. HMR_6287
   citrate [cytosol] + H+ [cytosol] + succinate [mitochondria] → citrate [mitochondria] + H+ [mitochondria] + succinate [cytosol]
   Genes: SLC25A1

1291. HMR_4971
   citrate [mitochondria] + PEP [cytosol] → citrate [cytosol] + PEP [mitochondria]
   Genes: SLC25A1

1292. HMR_6288
   citrate [cytosol] + H+ [cytosol] + oxalate [mitochondria] → citrate [mitochondria] + H+ [mitochondria] + oxalate [cytosol]
   Genes: SLC25A1

1293. HMR_6276
   cis-aconitate [cytosol] + citrate [mitochondria] → cis-aconitate [mitochondria] + citrate [cytosol]
   Genes: SLC25A1

1294. HMR_6298
   cis-aconitate [mitochondria] + PEP [cytosol] → cis-aconitate [cytosol] + PEP [mitochondria]
   Genes: SLC25A1

1295. HMR_6277
   cis-aconitate [cytosol] + isocitrate [mitochondria] → cis-aconitate [mitochondria] + isocitrate [cytosol]
   Genes: SLC25A1

1296. Mitochondrial Carrier (Mc) Tcdb:2.A.29.7.2
   cis-aconitate [mitochondria] + succinate [cytosol] → cis-aconitate [cytosol] + succinate [mitochondria]
   Genes: SLC25A1

1297. HMR_6294
   cis-aconitate [cytosol] + H+ [cytosol] + succinate [mitochondria] → cis-aconitate [mitochondria] + H+ [mitochondria] + succinate [cytosol]
   Genes: SLC25A1

1298. Mitochondrial Carrier (Mc) Tcdb:2.A.29.7.2
   cis-aconitate [mitochondria] + malate [cytosol] → cis-aconitate [cytosol] + malate [mitochondria]
   Genes: SLC25A1

1299. HMR_6295
   cis-aconitate [cytosol] + H+ [cytosol] + malate [mitochondria] → cis-aconitate [mitochondria] + H+ [mitochondria] + malate [cytosol]
   Genes: SLC25A1

1300. Mitochondrial Carrier (Mc) Tcdb:2.A.29.7.2
   cis-aconitate [mitochondria] + oxalate [cytosol] → cis-aconitate [cytosol] + oxalate [mitochondria]
   Genes: SLC25A1

1301. HMR_6296
   cis-aconitate [cytosol] + H+ [cytosol] + oxalate [mitochondria] → cis-aconitate [mitochondria] + H+ [mitochondria] + oxalate [cytosol]
   Genes: SLC25A1

1302. (reversible)
   cis-aconitate [mitochondria] + citrate [cytosol] → cis-aconitate [cytosol] + citrate [mitochondria]
   Genes: SLC25A1

1303. (reversible)
   cis-aconitate [cytosol] + PEP [mitochondria] → cis-aconitate [mitochondria] + PEP [cytosol]
   Genes: SLC25A1

1304. (reversible)
   cis-aconitate [mitochondria] + isocitrate [cytosol] → cis-aconitate [cytosol] + isocitrate [mitochondria]
   Genes: SLC25A1

1305. Mitochondrial Carrier (Mc) Tcdb:2.A.29.7.2 (reversible)
   AKG [mitochondria] + cis-aconitate [cytosol] → AKG [cytosol] + cis-aconitate [mitochondria]
   Genes: SLC25A1

1306. Mitochondrial Carrier (Mc) Tcdb:2.A.29.7.2 (reversible)
   cis-aconitate [cytosol] + succinate [mitochondria] → cis-aconitate [mitochondria] + succinate [cytosol]
   Genes: SLC25A1

1307. HMR_4864
   succinate [cytosol] + sulfite [mitochondria] → succinate [mitochondria] + sulfite [cytosol]
   Genes: SLC25A10

1308. HMR_4854
   fumarate [cytosol] + succinate [mitochondria] → fumarate [mitochondria] + succinate [cytosol]
   Genes: SLC25A10

1309. HMR_3971
   fumarate [mitochondria] + Pi [cytosol] → fumarate [cytosol] + Pi [mitochondria]
   Genes: SLC25A10

1310. HMR_4855
   fumarate [cytosol] + malate [mitochondria] → fumarate [mitochondria] + malate [cytosol]
   Genes: SLC25A11

1311. (reversible)
   fumarate [mitochondria] + succinate [cytosol] → fumarate [cytosol] + succinate [mitochondria]
   Genes: SLC25A10

1312. HMR_6521
   fumarate [cytosol] + thiosulfate [mitochondria] → fumarate [mitochondria] + thiosulfate [cytosol]
   Genes: SLC25A10

1313. (reversible)
   fumarate [mitochondria] + malate [cytosol] → fumarate [cytosol] + malate [mitochondria]
   Genes: SLC25A11

1314. HMR_8741
   fumarate [cytosol] + sulfite [mitochondria] → fumarate [mitochondria] + sulfite [cytosol]
   Genes: SLC25A10

1315. (reversible)
   fumarate [mitochondria] + thiosulfate [cytosol] → fumarate [cytosol] + thiosulfate [mitochondria]
   Genes: SLC25A10

1316. HMR_8742
   fumarate [cytosol] + sulfate [mitochondria] → fumarate [mitochondria] + sulfate [cytosol]
   Genes: SLC25A10

1317. (reversible)
   fumarate [mitochondria] + sulfite [cytosol] → fumarate [cytosol] + sulfite [mitochondria]
   Genes: SLC25A10

1318. (reversible)
   fumarate [cytosol] + Pi [mitochondria] → fumarate [mitochondria] + Pi [cytosol]
   Genes: SLC25A10

1319. (reversible)
   fumarate [mitochondria] + sulfate [cytosol] → fumarate [cytosol] + sulfate [mitochondria]
   Genes: SLC25A10

1320. HMR_4867
   malate [cytosol] + sulfate [mitochondria] → malate [mitochondria] + sulfate [cytosol]
   Genes: SLC25A10

1321. HMR_4865
   malate [mitochondria] + Pi [cytosol] → malate [cytosol] + Pi [mitochondria]
   Genes: SLC25A10

1322. HMR_4868
   malate [cytosol] + sulfite [mitochondria] → malate [mitochondria] + sulfite [cytosol]
   Genes: SLC25A10

1323. HMR_6291
   H+ [cytosol] + isocitrate [cytosol] + malate [mitochondria] → H+ [mitochondria] + isocitrate [mitochondria] + malate [cytosol]
   Genes: SLC25A1

1324. HMR_6297
   isocitrate [mitochondria] + PEP [cytosol] → isocitrate [cytosol] + PEP [mitochondria]
   Genes: SLC25A1

1325. HMR_6290
   H+ [cytosol] + isocitrate [cytosol] + succinate [mitochondria] → H+ [mitochondria] + isocitrate [mitochondria] + succinate [cytosol]
   Genes: SLC25A1

1326. Mitochondrial Carrier (Mc) Tcdb:2.A.29.7.2
   isocitrate [mitochondria] + malate [cytosol] → isocitrate [cytosol] + malate [mitochondria]
   Genes: SLC25A1

1327. HMR_6292
   H+ [cytosol] + isocitrate [cytosol] + oxalate [mitochondria] → H+ [mitochondria] + isocitrate [mitochondria] + oxalate [cytosol]
   Genes: SLC25A1

1328. Mitochondrial Carrier (Mc) Tcdb:2.A.29.7.2
   isocitrate [mitochondria] + succinate [cytosol] → isocitrate [cytosol] + succinate [mitochondria]
   Genes: SLC25A1

1329. HMR_6986
   isocitrate [cytosol] → isocitrate [peroxisome]

1330. (reversible)
   isocitrate [peroxisome] → isocitrate [cytosol]

1331. (reversible)
   citrate [mitochondria] + isocitrate [cytosol] → citrate [cytosol] + isocitrate [mitochondria]
   Genes: SLC25A1

1332. Citrate Transport, Mitochondrial, EC 4.2.1.56
   citrate [cytosol] + malate [mitochondria] → citrate [mitochondria] + malate [cytosol]
   Genes: SLC25A1

1333. Mitochondrial Carrier (Mc) Tcdb:2.A.29.7.2
   citrate [mitochondria] + oxalate [cytosol] → citrate [cytosol] + oxalate [mitochondria]
   Genes: SLC25A1

1334. Mitochondrial Carrier (Mc) Tcdb:2.A.29.7.2
   citrate [cytosol] + succinate [mitochondria] → citrate [mitochondria] + succinate [cytosol]
   Genes: SLC25A1

1335. Citrate Transport, Mitochondrial (reversible), EC 4.2.1.56
   citrate [mitochondria] + malate [cytosol] → citrate [cytosol] + malate [mitochondria]
   Genes: SLC25A1

1336. (reversible)
   citrate [cytosol] + PEP [mitochondria] → citrate [mitochondria] + PEP [cytosol]
   Genes: SLC25A1

1337. Mitochondrial Carrier (Mc) Tcdb:2.A.29.7.2 (reversible)
   citrate [mitochondria] + succinate [cytosol] → citrate [cytosol] + succinate [mitochondria]
   Genes: SLC25A1

1338. Mitochondrial Carrier (Mc) Tcdb:2.A.29.7.2 (reversible)
   AKG [mitochondria] + citrate [cytosol] → AKG [cytosol] + citrate [mitochondria]
   Genes: SLC25A1

1339. Mitochondrial Carrier (Mc) Tcdb:2.A.29.7.2 (reversible)
   citrate [cytosol] + oxalate [mitochondria] → citrate [mitochondria] + oxalate [cytosol]
   Genes: SLC25A1

1340. Mitochondrial Carrier (Mc) Tcdb:2.A.29.7.2
   isocitrate [mitochondria] + oxalate [cytosol] → isocitrate [cytosol] + oxalate [mitochondria]
   Genes: SLC25A1

1341. (reversible)
   isocitrate [cytosol] + PEP [mitochondria] → isocitrate [mitochondria] + PEP [cytosol]
   Genes: SLC25A1

1342. Mitochondrial Carrier (Mc) Tcdb:2.A.29.7.2 (reversible)
   isocitrate [cytosol] + malate [mitochondria] → isocitrate [mitochondria] + malate [cytosol]
   Genes: SLC25A1

1343. HMR_6522
   malate [cytosol] + thiosulfate [mitochondria] → malate [mitochondria] + thiosulfate [cytosol]
   Genes: SLC25A10

1344. (reversible)
   malate [mitochondria] + sulfate [cytosol] → malate [cytosol] + sulfate [mitochondria]
   Genes: SLC25A10

1345. (reversible)
   malate [cytosol] + Pi [mitochondria] → malate [mitochondria] + Pi [cytosol]
   Genes: SLC25A10

1346. (reversible)
   malate [mitochondria] + sulfite [cytosol] → malate [cytosol] + sulfite [mitochondria]
   Genes: SLC25A10

1347. HMR_4872
   malonate [cytosol] + sulfite [mitochondria] → malonate [mitochondria] + sulfite [cytosol]
   Genes: SLC25A10

1348. HMR_4870
   malonate [mitochondria] + Pi [cytosol] → malonate [cytosol] + Pi [mitochondria]
   Genes: SLC25A10

1349. HMR_4871
   malonate [cytosol] + sulfate [mitochondria] → malonate [mitochondria] + sulfate [cytosol]
   Genes: SLC25A10

1350. (reversible)
   malonate [mitochondria] + sulfate [cytosol] → malonate [cytosol] + sulfate [mitochondria]
   Genes: SLC25A10

1351. (reversible)
   malonate [cytosol] + Pi [mitochondria] → malonate [mitochondria] + Pi [cytosol]
   Genes: SLC25A10

1352. (reversible)
   malonate [mitochondria] + sulfite [cytosol] → malonate [cytosol] + sulfite [mitochondria]
   Genes: SLC25A10

1353. (reversible)
   succinate [mitochondria] + sulfite [cytosol] → succinate [cytosol] + sulfite [mitochondria]
   Genes: SLC25A10

1354. (reversible)
   Pi [mitochondria] + succinate [cytosol] → Pi [cytosol] + succinate [mitochondria]
   Genes: SLC25A10

1355. HMR_4862
   Pi [cytosol] + succinate [mitochondria] → Pi [mitochondria] + succinate [cytosol]
   Genes: SLC25A10

1356. Mitochondrial Carrier (Mc) Tcdb:2.A.29.7.2 (reversible)
   isocitrate [cytosol] + succinate [mitochondria] → isocitrate [mitochondria] + succinate [cytosol]
   Genes: SLC25A1

1357. (No1)
   2 ferricytochrome C [mitochondria] + H2O [cytosol] + sulfite [cytosol] + 9.8853e-06 prot_P51687 [extracellular] → 2 ferrocytochrome C [mitochondria] + 2 H+ [cytosol] + sulfate [cytosol]
   Genes: SUOX

1358. (reversible)
   malate [mitochondria] + thiosulfate [cytosol] → malate [cytosol] + thiosulfate [mitochondria]
   Genes: SLC25A10

1359. Mitochondrial Carrier (Mc) Tcdb:2.A.29.7.2 (reversible)
   cis-aconitate [cytosol] + malate [mitochondria] → cis-aconitate [mitochondria] + malate [cytosol]
   Genes: SLC25A1

1360. Mitochondrial Carrier (Mc) Tcdb:2.A.29.7.2 (reversible)
   isocitrate [cytosol] + oxalate [mitochondria] → isocitrate [mitochondria] + oxalate [cytosol]
   Genes: SLC25A1

1361. (reversible)
   oxalate [cytosol] + Pi [mitochondria] → oxalate [mitochondria] + Pi [cytosol]
   Genes: SLC25A10

1362. HMR_6331
   oxalate [mitochondria] + Pi [cytosol] → oxalate [cytosol] + Pi [mitochondria]
   Genes: SLC25A10

1363. Mitochondrial Carrier (Mc) Tcdb:2.A.29.7.2 (reversible)
   cis-aconitate [cytosol] + oxalate [mitochondria] → cis-aconitate [mitochondria] + oxalate [cytosol]
   Genes: SLC25A1

1364. HMR_9590
   2 H+ [extracellular] + sulfate [extracellular] → 2 H+ [cytosol] + sulfate [cytosol]
   Genes: SLC26A2

1365. HMR_8076
   2 HCO3- [cytosol] + Na+ [cytosol] → 2 HCO3- [extracellular] + Na+ [extracellular]
   Genes: SLC4A7 or SLC4A4

1366. HMR_8077
   3 HCO3- [cytosol] + Na+ [cytosol] → 3 HCO3- [extracellular] + Na+ [extracellular]
   Genes: SLC4A7 or SLC4A4

1367. HMR_8932
   HCO3- [cytosol] + prostaglandin D2 [extracellular] → HCO3- [extracellular] + prostaglandin D2 [cytosol]
   Genes: SLCO2A1

1368. HMR_8933
   HCO3- [cytosol] + prostaglandin E1 [extracellular] → HCO3- [extracellular] + prostaglandin E1 [cytosol]
   Genes: SLCO2A1

1369. HMR_8934
   ATP [cytosol] + H2O [cytosol] + prostaglandin E1 [cytosol] → ADP [cytosol] + Pi [cytosol] + prostaglandin E1 [extracellular]
   Genes: ABCC4

1370. HMR_6268
   prostaglandin E1 [extracellular] → prostaglandin E1 [cytosol]
   Genes: SLCO2A1 or SLCO3A1

1371. Prostaglandine E1 Transport (ATP-Dependent), EC 2.8.2.2
   ATP [cytosol] + H2O [cytosol] + prostaglandin E1 [cytosol] → ADP [cytosol] + H+ [cytosol] + Pi [cytosol] + prostaglandin E1 [extracellular]
   Genes: ABCC4

1372. HMR_8936
   HCO3- [cytosol] + prostaglandin H2 [extracellular] → HCO3- [extracellular] + prostaglandin H2 [cytosol]
   Genes: SLCO2A1

1373. Resistance-Nodulation-Cell Division (Rnd) Tcdb:2.A.60.1.14
   HCO3- [cytosol] + S-glutathionyl-ethacrynic acid [cytosol] + Chenodeoxycholate [extracellular] → HCO3- [extracellular] + S-glutathionyl-ethacrynic acid [extracellular] + Chenodeoxycholate [cytosol]
   Genes: SLCO1A2

1374. Formation of Sulfochenodeoxycholate (No1)
   PAPS [cytosol] + Chenodeoxycholate [cytosol] + 0.010381 prot_Q06520 [extracellular] → H+ [cytosol] + PAP [cytosol] + sulfochenodeoxycholate [cytosol]
   Genes: SULT2A1

1375. Transport of Bile Acid, Sulfochenodeoxycholate, Active Transport
   ATP [cytosol] + H2O [cytosol] + sulfochenodeoxycholate [cytosol] → ADP [cytosol] + H+ [cytosol] + Pi [cytosol] + sulfochenodeoxycholate [extracellular]
   Genes: ABCC3 or ABCG2 or ABCC4

1376. Taurocholic acid 3-sulfate transport via bicarbonate countertransport
   HCO3- [cytosol] + Taurocholic acid 3-sulfate [extracellular] → HCO3- [extracellular] + Taurocholic acid 3-sulfate [cytosol]
   Genes: SLCO1B3